Pathway: Fatty acid metabolism - Ailuropoda melanoleuca (giant panda) (part 1 of 2)
KEGG pathway aml01212
Organism: Ailuropoda melanoleuca (giant panda) (Eukaryotes > Animals > Mammals > Carnivora)
Projected from a reference pathway through KEGG orthologs, so not all of it need apply to this organism.
Class: Pathway map

[Fatty acid biosynthesis, elongation (module M00083, complete in this genome)]
1. Acetyl-[acyl-carrier protein] + Malonyl-[acyl-carrier protein] => Acetoacetyl-[acp]. Acetyl-[acyl-carrier protein] + Malonyl-[acyl-carrier protein] <=> Acetoacetyl-[acp] + CO2 + Acyl-carrier protein (R04355, EC 2.3.1.179, 2.3.1.85). Catalysed by fatty acid synthase, animal type: FASN (100468470); 3-oxoacyl-[acyl-carrier-protein] synthase II: OXSM (100468188).
2. Acetoacetyl-[acp] => (3R)-3-Hydroxybutanoyl-[acyl-carrier protein]. (3R)-3-Hydroxybutanoyl-[acyl-carrier protein] + NADP+ <=> Acetoacetyl-[acp] + NADPH + H+ (R04533, EC 2.3.1.85, 1.1.1.-). Catalysed by fatty acid synthase, animal type: FASN; carbonyl reductase 4 / 3-oxoacyl-[acyl-carrier protein] reductase beta subunit: CBR4 (100482588).
3. (3R)-3-Hydroxybutanoyl-[acyl-carrier protein] => But-2-enoyl-[acyl-carrier protein]. (3R)-3-Hydroxybutanoyl-[acyl-carrier protein] <=> But-2-enoyl-[acyl-carrier protein] + H2O (R04428, EC 2.3.1.85, 4.2.1.-). Catalysed by fatty acid synthase, animal type: FASN; 3-hydroxyacyl-thioester dehydratase, animal type: HTD2 (117801905).
4. But-2-enoyl-[acyl-carrier protein] => Butyryl-[acp]. Butyryl-[acp] + NADP+ <=> But-2-enoyl-[acyl-carrier protein] + NADPH + H+ (R04430, EC 2.3.1.85, 1.3.1.-). Catalysed by fatty acid synthase, animal type: FASN; mitochondrial enoyl-[acyl-carrier protein] reductase / trans-2-enoyl-CoA reductase: MECR (100475522).
5. Butyryl-[acp] + Malonyl-[acyl-carrier protein] => 3-Oxohexanoyl-[acp]. Butyryl-[acp] + Malonyl-[acyl-carrier protein] <=> 3-Oxohexanoyl-[acp] + CO2 + Acyl-carrier protein (R04952, EC 2.3.1.179, 2.3.1.85). Catalysed by fatty acid synthase, animal type: FASN; 3-oxoacyl-[acyl-carrier-protein] synthase II: OXSM.
6. 3-Oxohexanoyl-[acp] => (3R)-3-Hydroxyhexanoyl-[acyl-carrier protein]. (3R)-3-Hydroxyhexanoyl-[acyl-carrier protein] + NADP+ <=> 3-Oxohexanoyl-[acp] + NADPH + H+ (R04953, EC 2.3.1.85, 1.1.1.-). Catalysed by fatty acid synthase, animal type: FASN; carbonyl reductase 4 / 3-oxoacyl-[acyl-carrier protein] reductase beta subunit: CBR4.
7. (3R)-3-Hydroxyhexanoyl-[acyl-carrier protein] => trans-Hex-2-enoyl-[acp]. (3R)-3-Hydroxyhexanoyl-[acyl-carrier protein] <=> trans-Hex-2-enoyl-[acp] + H2O (R04954, EC 2.3.1.85, 4.2.1.-). Catalysed by fatty acid synthase, animal type: FASN; 3-hydroxyacyl-thioester dehydratase, animal type: HTD2.
8. trans-Hex-2-enoyl-[acp] => Hexanoyl-[acp]. Hexanoyl-[acp] + NADP+ <=> trans-Hex-2-enoyl-[acp] + NADPH + H+ (R04956, EC 2.3.1.85, 1.3.1.-). Catalysed by fatty acid synthase, animal type: FASN; mitochondrial enoyl-[acyl-carrier protein] reductase / trans-2-enoyl-CoA reductase: MECR.
9. Hexanoyl-[acp] + Malonyl-[acyl-carrier protein] => 3-Oxooctanoyl-[acp]. Hexanoyl-[acp] + Malonyl-[acyl-carrier protein] <=> 3-Oxooctanoyl-[acp] + CO2 + Acyl-carrier protein (R04957, EC 2.3.1.179, 2.3.1.85). Catalysed by fatty acid synthase, animal type: FASN; 3-oxoacyl-[acyl-carrier-protein] synthase II: OXSM.
10. 3-Oxooctanoyl-[acp] => (3R)-3-Hydroxyoctanoyl-[acyl-carrier protein]. (3R)-3-Hydroxyoctanoyl-[acyl-carrier protein] + NADP+ <=> 3-Oxooctanoyl-[acp] + NADPH + H+ (R04536, EC 2.3.1.85, 1.1.1.-). Catalysed by fatty acid synthase, animal type: FASN; carbonyl reductase 4 / 3-oxoacyl-[acyl-carrier protein] reductase beta subunit: CBR4.
11. (3R)-3-Hydroxyoctanoyl-[acyl-carrier protein] => trans-Oct-2-enoyl-[acp]. (3R)-3-Hydroxyoctanoyl-[acyl-carrier protein] <=> trans-Oct-2-enoyl-[acp] + H2O (R04537, EC 2.3.1.85, 4.2.1.-). Catalysed by fatty acid synthase, animal type: FASN; 3-hydroxyacyl-thioester dehydratase, animal type: HTD2.
12. trans-Oct-2-enoyl-[acp] => Octanoyl-[acp]. Octanoyl-[acp] + NADP+ <=> trans-Oct-2-enoyl-[acp] + NADPH + H+ (R04959, EC 2.3.1.85, 1.3.1.-). Catalysed by fatty acid synthase, animal type: FASN; mitochondrial enoyl-[acyl-carrier protein] reductase / trans-2-enoyl-CoA reductase: MECR.
13. Octanoyl-[acp] + Malonyl-[acyl-carrier protein] => 3-Oxodecanoyl-[acp]. Octanoyl-[acp] + Malonyl-[acyl-carrier protein] <=> 3-Oxodecanoyl-[acp] + CO2 + Acyl-carrier protein (R04960, EC 2.3.1.179, 2.3.1.85). Catalysed by fatty acid synthase, animal type: FASN; 3-oxoacyl-[acyl-carrier-protein] synthase II: OXSM.
14. 3-Oxodecanoyl-[acp] => (3R)-3-Hydroxydecanoyl-[acyl-carrier protein]. (3R)-3-Hydroxydecanoyl-[acyl-carrier protein] + NADP+ <=> 3-Oxodecanoyl-[acp] + NADPH (R04534, EC 2.3.1.85, 1.1.1.-). Catalysed by fatty acid synthase, animal type: FASN; carbonyl reductase 4 / 3-oxoacyl-[acyl-carrier protein] reductase beta subunit: CBR4.
15. (3R)-3-Hydroxydecanoyl-[acyl-carrier protein] => trans-Dec-2-enoyl-[acp]. (3R)-3-Hydroxydecanoyl-[acyl-carrier protein] <=> trans-Dec-2-enoyl-[acp] + H2O (R04535, EC 2.3.1.85, 4.2.1.-). Catalysed by fatty acid synthase, animal type: FASN; 3-hydroxyacyl-thioester dehydratase, animal type: HTD2.
16. trans-Dec-2-enoyl-[acp] => Decanoyl-[acp]. Decanoyl-[acp] + NADP+ <=> trans-Dec-2-enoyl-[acp] + NADPH + H+ (R04962, EC 2.3.1.85, 1.3.1.-). Catalysed by fatty acid synthase, animal type: FASN; mitochondrial enoyl-[acyl-carrier protein] reductase / trans-2-enoyl-CoA reductase: MECR.
17. Decanoyl-[acp] + Malonyl-[acyl-carrier protein] => 3-Oxododecanoyl-[acp]. Decanoyl-[acp] + Malonyl-[acyl-carrier protein] <=> 3-Oxododecanoyl-[acp] + CO2 + Acyl-carrier protein (R04963, EC 2.3.1.179, 2.3.1.85). Catalysed by fatty acid synthase, animal type: FASN; 3-oxoacyl-[acyl-carrier-protein] synthase II: OXSM.
18. 3-Oxododecanoyl-[acp] => (3R)-3-Hydroxydodecanoyl-[acyl-carrier protein]. (3R)-3-Hydroxydodecanoyl-[acyl-carrier protein] + NADP+ <=> 3-Oxododecanoyl-[acp] + NADPH + H+ (R04964, EC 2.3.1.85, 1.1.1.-). Catalysed by fatty acid synthase, animal type: FASN; carbonyl reductase 4 / 3-oxoacyl-[acyl-carrier protein] reductase beta subunit: CBR4.
19. (3R)-3-Hydroxydodecanoyl-[acyl-carrier protein] => trans-Dodec-2-enoyl-[acp]. (3R)-3-Hydroxydodecanoyl-[acyl-carrier protein] <=> trans-Dodec-2-enoyl-[acp] + H2O (R04965, EC 2.3.1.85, 4.2.1.-). Catalysed by fatty acid synthase, animal type: FASN; 3-hydroxyacyl-thioester dehydratase, animal type: HTD2.
20. trans-Dodec-2-enoyl-[acp] => Dodecanoyl-[acyl-carrier protein]. Dodecanoyl-[acyl-carrier protein] + NADP+ <=> trans-Dodec-2-enoyl-[acp] + NADPH + H+ (R04725, EC 2.3.1.85, 1.3.1.-). Catalysed by fatty acid synthase, animal type: FASN; mitochondrial enoyl-[acyl-carrier protein] reductase / trans-2-enoyl-CoA reductase: MECR.
21. Dodecanoyl-[acyl-carrier protein] + Malonyl-[acyl-carrier protein] => 3-Oxotetradecanoyl-[acp]. Dodecanoyl-[acyl-carrier protein] + Malonyl-[acyl-carrier protein] <=> 3-Oxotetradecanoyl-[acp] + CO2 + Acyl-carrier protein (R04726, EC 2.3.1.179, 2.3.1.85). Catalysed by fatty acid synthase, animal type: FASN; 3-oxoacyl-[acyl-carrier-protein] synthase II: OXSM.
22. 3-Oxotetradecanoyl-[acp] => (3R)-3-Hydroxytetradecanoyl-[acyl-carrier protein]. (3R)-3-Hydroxytetradecanoyl-[acyl-carrier protein] + NADP+ <=> 3-Oxotetradecanoyl-[acp] + NADPH + H+ (R04566, EC 2.3.1.85, 1.1.1.-). Catalysed by fatty acid synthase, animal type: FASN; carbonyl reductase 4 / 3-oxoacyl-[acyl-carrier protein] reductase beta subunit: CBR4.
23. (3R)-3-Hydroxytetradecanoyl-[acyl-carrier protein] => trans-Tetradec-2-enoyl-[acp]. (3R)-3-Hydroxytetradecanoyl-[acyl-carrier protein] <=> trans-Tetradec-2-enoyl-[acp] + H2O (R04568, EC 2.3.1.85, 4.2.1.-). Catalysed by fatty acid synthase, animal type: FASN; 3-hydroxyacyl-thioester dehydratase, animal type: HTD2.
24. trans-Tetradec-2-enoyl-[acp] => Tetradecanoyl-[acp]. Tetradecanoyl-[acp] + NADP+ <=> trans-Tetradec-2-enoyl-[acp] + NADPH + H+ (R04967, EC 2.3.1.85, 1.3.1.-). Catalysed by fatty acid synthase, animal type: FASN; mitochondrial enoyl-[acyl-carrier protein] reductase / trans-2-enoyl-CoA reductase: MECR.
25. Tetradecanoyl-[acp] + Malonyl-[acyl-carrier protein] => 3-Oxohexadecanoyl-[acp]. Tetradecanoyl-[acp] + Malonyl-[acyl-carrier protein] <=> 3-Oxohexadecanoyl-[acp] + CO2 + Acyl-carrier protein (R04968, EC 2.3.1.179, 2.3.1.85). Catalysed by fatty acid synthase, animal type: FASN; 3-oxoacyl-[acyl-carrier-protein] synthase II: OXSM.
26. 3-Oxohexadecanoyl-[acp] => (3R)-3-Hydroxypalmitoyl-[acyl-carrier protein]. (3R)-3-Hydroxypalmitoyl-[acyl-carrier protein] + NADP+ <=> 3-Oxohexadecanoyl-[acp] + NADPH + H+ (R04543, EC 2.3.1.85, 1.1.1.-). Catalysed by fatty acid synthase, animal type: FASN; carbonyl reductase 4 / 3-oxoacyl-[acyl-carrier protein] reductase beta subunit: CBR4.
27. (3R)-3-Hydroxypalmitoyl-[acyl-carrier protein] => trans-Hexadec-2-enoyl-[acp]. (3R)-3-Hydroxypalmitoyl-[acyl-carrier protein] <=> trans-Hexadec-2-enoyl-[acp] + H2O (R04544, EC 2.3.1.85, 4.2.1.-). Catalysed by fatty acid synthase, animal type: FASN; 3-hydroxyacyl-thioester dehydratase, animal type: HTD2.
28. trans-Hexadec-2-enoyl-[acp] => Hexadecanoyl-[acp]. Hexadecanoyl-[acp] + NADP+ <=> trans-Hexadec-2-enoyl-[acp] + NADPH + H+ (R04970, EC 2.3.1.85, 1.3.1.-). Catalysed by fatty acid synthase, animal type: FASN; mitochondrial enoyl-[acyl-carrier protein] reductase / trans-2-enoyl-CoA reductase: MECR.

[beta-Oxidation (module M00087, complete in this genome)]
1. Palmitoyl-CoA => trans-Hexadec-2-enoyl-CoA. Palmitoyl-CoA + FAD <=> trans-Hexadec-2-enoyl-CoA + FADH2 (R01279, EC 1.3.3.6, 1.3.8.7, 1.3.8.8, 1.3.8.9). Catalysed by acyl-CoA oxidase: ACOX3 (100463549), ACOX1 (100471606); acyl-CoA dehydrogenase: ACADM (100480578); long-chain-acyl-CoA dehydrogenase: ACADL (100467341); very long chain acyl-CoA dehydrogenase: ACADVL (100472785).
2. trans-Hexadec-2-enoyl-CoA <=> (S)-3-Hydroxyhexadecanoyl-CoA. (S)-3-Hydroxyhexadecanoyl-CoA <=> trans-Hexadec-2-enoyl-CoA + H2O (R04738, EC 4.2.1.17). Catalysed by enoyl-CoA hydratase: ECHS1 (100467523); enoyl-CoA hydratase / 3-hydroxyacyl-CoA dehydrogenase / 3,2-trans-enoyl-CoA isomerase: EHHADH (100468058); enoyl-CoA hydratase / long-chain 3-hydroxyacyl-CoA dehydrogenase: HADHA (100469654).
3. (S)-3-Hydroxyhexadecanoyl-CoA <=> 3-Oxopalmitoyl-CoA. (S)-3-Hydroxyhexadecanoyl-CoA + NAD+ <=> 3-Oxopalmitoyl-CoA + NADH + H+ (R04737, EC 1.1.1.211, 1.1.1.35). Catalysed by 3-hydroxyacyl-CoA dehydrogenase: HADH (100466232); enoyl-CoA hydratase / 3-hydroxyacyl-CoA dehydrogenase / 3,2-trans-enoyl-CoA isomerase: EHHADH; enoyl-CoA hydratase / long-chain 3-hydroxyacyl-CoA dehydrogenase: HADHA.
4. 3-Oxopalmitoyl-CoA <=> Tetradecanoyl-CoA + Acetyl-CoA. Tetradecanoyl-CoA + Acetyl-CoA <=> CoA + 3-Oxopalmitoyl-CoA (R03991, EC 2.3.1.16). Catalysed by acetyl-CoA acyltransferase 2: ACAA2 (100476344); acetyl-CoA acyltransferase: HADHB (100469907); acetyl-CoA acyltransferase 1: ACAA1 (100475784).
5. Tetradecanoyl-CoA => trans-Tetradec-2-enoyl-CoA. Tetradecanoyl-CoA + FAD <=> trans-Tetradec-2-enoyl-CoA + FADH2 (R03990, EC 1.3.3.6, 1.3.8.7, 1.3.8.8, 1.3.8.9). Catalysed by acyl-CoA oxidase: ACOX3, ACOX1; acyl-CoA dehydrogenase: ACADM; long-chain-acyl-CoA dehydrogenase: ACADL; very long chain acyl-CoA dehydrogenase: ACADVL.
6. trans-Tetradec-2-enoyl-CoA <=> (S)-3-Hydroxytetradecanoyl-CoA. (S)-3-Hydroxytetradecanoyl-CoA <=> trans-Tetradec-2-enoyl-CoA + H2O (R04740, EC 4.2.1.17). Catalysed by enoyl-CoA hydratase: ECHS1; enoyl-CoA hydratase / 3-hydroxyacyl-CoA dehydrogenase / 3,2-trans-enoyl-CoA isomerase: EHHADH; enoyl-CoA hydratase / long-chain 3-hydroxyacyl-CoA dehydrogenase: HADHA.
7. (S)-3-Hydroxytetradecanoyl-CoA <=> 3-Oxotetradecanoyl-CoA. (S)-3-Hydroxytetradecanoyl-CoA + NAD+ <=> 3-Oxotetradecanoyl-CoA + NADH (R04739, EC 1.1.1.211, 1.1.1.35). Catalysed by 3-hydroxyacyl-CoA dehydrogenase: HADH; enoyl-CoA hydratase / 3-hydroxyacyl-CoA dehydrogenase / 3,2-trans-enoyl-CoA isomerase: EHHADH; enoyl-CoA hydratase / long-chain 3-hydroxyacyl-CoA dehydrogenase: HADHA.
8. 3-Oxotetradecanoyl-CoA <=> Lauroyl-CoA + Acetyl-CoA. Lauroyl-CoA + Acetyl-CoA <=> CoA + 3-Oxotetradecanoyl-CoA (R03858, EC 2.3.1.16). Catalysed by acetyl-CoA acyltransferase 2: ACAA2; acetyl-CoA acyltransferase: HADHB; acetyl-CoA acyltransferase 1: ACAA1.
9. Lauroyl-CoA => 2-trans-Dodecenoyl-CoA. Lauroyl-CoA + FAD <=> 2-trans-Dodecenoyl-CoA + FADH2 (R03857, EC 1.3.3.6, 1.3.8.7, 1.3.8.8). Catalysed by acyl-CoA oxidase: ACOX3, ACOX1; acyl-CoA dehydrogenase: ACADM; long-chain-acyl-CoA dehydrogenase: ACADL.
10. 2-trans-Dodecenoyl-CoA <=> (S)-3-Hydroxydodecanoyl-CoA. (S)-3-Hydroxydodecanoyl-CoA <=> 2-trans-Dodecenoyl-CoA + H2O (R04170, EC 4.2.1.17). Catalysed by enoyl-CoA hydratase: ECHS1; enoyl-CoA hydratase / 3-hydroxyacyl-CoA dehydrogenase / 3,2-trans-enoyl-CoA isomerase: EHHADH; enoyl-CoA hydratase / long-chain 3-hydroxyacyl-CoA dehydrogenase: HADHA.
11. (S)-3-Hydroxydodecanoyl-CoA <=> 3-Oxododecanoyl-CoA. (S)-3-Hydroxydodecanoyl-CoA + NAD+ <=> 3-Oxododecanoyl-CoA + NADH + H+ (R04741, EC 1.1.1.211, 1.1.1.35). Catalysed by 3-hydroxyacyl-CoA dehydrogenase: HADH; enoyl-CoA hydratase / 3-hydroxyacyl-CoA dehydrogenase / 3,2-trans-enoyl-CoA isomerase: EHHADH; enoyl-CoA hydratase / long-chain 3-hydroxyacyl-CoA dehydrogenase: HADHA.
12. 3-Oxododecanoyl-CoA <=> Decanoyl-CoA + Acetyl-CoA. Decanoyl-CoA + Acetyl-CoA <=> CoA + 3-Oxododecanoyl-CoA (R04742, EC 2.3.1.16). Catalysed by acetyl-CoA acyltransferase 2: ACAA2; acetyl-CoA acyltransferase: HADHB; acetyl-CoA acyltransferase 1: ACAA1.
13. Decanoyl-CoA => trans-Dec-2-enoyl-CoA. Decanoyl-CoA + FAD <=> trans-Dec-2-enoyl-CoA + FADH2 (R04754, EC 1.3.3.6, 1.3.8.7, 1.3.8.8). Catalysed by acyl-CoA oxidase: ACOX3, ACOX1; acyl-CoA dehydrogenase: ACADM; long-chain-acyl-CoA dehydrogenase: ACADL.
14. trans-Dec-2-enoyl-CoA <=> (S)-Hydroxydecanoyl-CoA. (S)-Hydroxydecanoyl-CoA <=> trans-Dec-2-enoyl-CoA + H2O (R04744, EC 4.2.1.17). Catalysed by enoyl-CoA hydratase: ECHS1; enoyl-CoA hydratase / 3-hydroxyacyl-CoA dehydrogenase / 3,2-trans-enoyl-CoA isomerase: EHHADH; enoyl-CoA hydratase / long-chain 3-hydroxyacyl-CoA dehydrogenase: HADHA.
15. (S)-Hydroxydecanoyl-CoA <=> 3-Oxodecanoyl-CoA. (S)-Hydroxydecanoyl-CoA + NAD+ <=> 3-Oxodecanoyl-CoA + NADH + H+ (R04743, EC 1.1.1.211, 1.1.1.35). Catalysed by 3-hydroxyacyl-CoA dehydrogenase: HADH; enoyl-CoA hydratase / 3-hydroxyacyl-CoA dehydrogenase / 3,2-trans-enoyl-CoA isomerase: EHHADH; enoyl-CoA hydratase / long-chain 3-hydroxyacyl-CoA dehydrogenase: HADHA.
16. 3-Oxodecanoyl-CoA <=> Octanoyl-CoA + Acetyl-CoA. Octanoyl-CoA + Acetyl-CoA <=> CoA + 3-Oxodecanoyl-CoA (R03778, EC 2.3.1.16). Catalysed by acetyl-CoA acyltransferase 2: ACAA2; acetyl-CoA acyltransferase: HADHB; acetyl-CoA acyltransferase 1: ACAA1.
17. Octanoyl-CoA => trans-Oct-2-enoyl-CoA. Octanoyl-CoA + FAD <=> trans-Oct-2-enoyl-CoA + FADH2 (R03777, EC 1.3.3.6, 1.3.8.7, 1.3.8.8). Catalysed by acyl-CoA oxidase: ACOX3, ACOX1; acyl-CoA dehydrogenase: ACADM; long-chain-acyl-CoA dehydrogenase: ACADL.
18. trans-Oct-2-enoyl-CoA <=> (S)-3-Hydroxyoctanoyl-CoA. (S)-3-Hydroxyoctanoyl-CoA <=> trans-Oct-2-enoyl-CoA + H2O (R04746, EC 4.2.1.17). Catalysed by enoyl-CoA hydratase: ECHS1; enoyl-CoA hydratase / 3-hydroxyacyl-CoA dehydrogenase / 3,2-trans-enoyl-CoA isomerase: EHHADH; enoyl-CoA hydratase / long-chain 3-hydroxyacyl-CoA dehydrogenase: HADHA.
19. (S)-3-Hydroxyoctanoyl-CoA <=> 3-Oxooctanoyl-CoA. (S)-3-Hydroxyoctanoyl-CoA + NAD+ <=> 3-Oxooctanoyl-CoA + NADH + H+ (R04745, EC 1.1.1.211, 1.1.1.35). Catalysed by 3-hydroxyacyl-CoA dehydrogenase: HADH; enoyl-CoA hydratase / 3-hydroxyacyl-CoA dehydrogenase / 3,2-trans-enoyl-CoA isomerase: EHHADH; enoyl-CoA hydratase / long-chain 3-hydroxyacyl-CoA dehydrogenase: HADHA.
20. 3-Oxooctanoyl-CoA <=> Hexanoyl-CoA + Acetyl-CoA. Hexanoyl-CoA + Acetyl-CoA <=> CoA + 3-Oxooctanoyl-CoA (R04747, EC 2.3.1.16). Catalysed by acetyl-CoA acyltransferase 2: ACAA2; acetyl-CoA acyltransferase: HADHB; acetyl-CoA acyltransferase 1: ACAA1.
21. Hexanoyl-CoA => trans-Hex-2-enoyl-CoA. Hexanoyl-CoA + FAD <=> trans-Hex-2-enoyl-CoA + FADH2 (R04751, EC 1.3.3.6, 1.3.8.1, 1.3.8.5, 1.3.8.7, 1.3.8.8). Catalysed by acyl-CoA oxidase: ACOX3, ACOX1; butyryl-CoA dehydrogenase: ACADS (100483719); acyl-CoA dehydrogenase: ACADM; long-chain-acyl-CoA dehydrogenase: ACADL; short-chain 2-methylacyl-CoA dehydrogenase: ACADSB (100470228).
22. trans-Hex-2-enoyl-CoA <=> (S)-Hydroxyhexanoyl-CoA. (S)-Hydroxyhexanoyl-CoA <=> trans-Hex-2-enoyl-CoA + H2O (R04749, EC 4.2.1.17). Catalysed by enoyl-CoA hydratase: ECHS1; enoyl-CoA hydratase / 3-hydroxyacyl-CoA dehydrogenase / 3,2-trans-enoyl-CoA isomerase: EHHADH; enoyl-CoA hydratase / long-chain 3-hydroxyacyl-CoA dehydrogenase: HADHA.
23. (S)-Hydroxyhexanoyl-CoA <=> 3-Oxohexanoyl-CoA. (S)-Hydroxyhexanoyl-CoA + NAD+ <=> 3-Oxohexanoyl-CoA + NADH + H+ (R04748, EC 1.1.1.211, 1.1.1.35). Catalysed by 3-hydroxyacyl-CoA dehydrogenase: HADH; enoyl-CoA hydratase / 3-hydroxyacyl-CoA dehydrogenase / 3,2-trans-enoyl-CoA isomerase: EHHADH; enoyl-CoA hydratase / long-chain 3-hydroxyacyl-CoA dehydrogenase: HADHA.
24. 3-Oxohexanoyl-CoA <=> Butanoyl-CoA + Acetyl-CoA. Acetyl-CoA + Butanoyl-CoA <=> CoA + 3-Oxohexanoyl-CoA (R01177, EC 2.3.1.16, 2.3.1.9). Catalysed by acetyl-CoA C-acetyltransferase: ACAT2 (100477493), ACAT1 (100480384); acetyl-CoA acyltransferase 2: ACAA2; acetyl-CoA acyltransferase: HADHB; acetyl-CoA acyltransferase 1: ACAA1.
